Vitamin B2 metabolism in Bacteroides sp 3 1 40A
Subsystem of AGORA2 Bacteroides sp 3 1 40A, a genome-scale metabolic model of Bacteroides sp 3 1 40A, version 2.01. It holds 13 reactions and 16 genes.

reaction | equation | compartment | EC | gene rule | PMID
DB4PS: 3,4-Dihydroxy-2-butanone-4-phosphate synthase | D-ribulose 5-phosphate(2-) => 3,4-dihydroxy-2-butanone 4-phosphate + Formate + H+ | cytosol | 4.1.99.12 | 469593.3."2867_6.peg or 469593.3.3730_6".peg | -
RBFSa: riboflavin synthase | 4-(1-D-Ribitylamino)-5-aminouracil + 3,4-dihydroxy-2-butanone 4-phosphate => 6,7-Dimethyl-8-(1-D-ribityl)lumazine + 2 H2O + phosphate | cytosol | 2.5.1.9 | 469593.3.3198_8.peg | -
RBFSb: riboflavin synthase | 2 6,7-Dimethyl-8-(1-D-ribityl)lumazine => 4-(1-D-Ribitylamino)-5-aminouracil + Riboflavin | cytosol | 2.5.1.9 | 469593.3.3993_10.peg | -
RBFK: Riboflavin Kinase | ATP + Riboflavin => ADP + FMN + H+ | cytosol | 2.7.1.26 | 469593.3."723_17_19.peg or 469593.3.724_17_19".peg | -
FMNAT: FMN Adenylyltransferase | ATP + FMN + H+ => FAD + Diphosphate | cytosol | 2.7.7.2 | 469593.3."723_17_19.peg or 469593.3.724_17_19".peg | -
FMNRx2: FMN reductase | FMN + H+ + NADPH => Reduced FMN + NADP+ | cytosol | 1.5.1.29 | 469593.3.peg.3328 | -
DHPPDA2: diaminohydroxyphosphoribosylaminopryrimidine deaminase (25drapp) | 2,5-Diamino-6-(ribosylamino)-4-(3H)-pyrimidinone 5-phosphate + H2O + H+ => 5-Amino-6-(5-phosphoribosylamino)uracil + Ammonium | cytosol | 3.5.4.26 | 469593.3.115_2_5.peg | -
APRAUR: 5-amino-6-(5-phosphoribosylamino)uracil reductase | 5-Amino-6-(5-phosphoribosylamino)uracil + H+ + NADPH => 5-Amino-6-(5-phosphoribitylamino)uracil + NADP+ | cytosol | 1.1.1.193 | 469593.3.115_2_5.peg | -
PMDPHT: pyrimidine phosphatase | 5-Amino-6-(5-phosphoribitylamino)uracil + H2O => 4-(1-D-Ribitylamino)-5-aminouracil + phosphate | cytosol | 3.1.3.- | - | -
GTPCII: GTP cyclohydrolase II | GTP + 3 H2O => 2,5-Diamino-6-hydroxy-4-(5-phosphoribosylamino)-pyrimidine + Formate + 2 H+ + Diphosphate | cytosol | 3.5.4.25 | 469593.3.3730_6.peg | -
DHPPDA: diaminohydroxyphosphoribosylaminopyrimidine deaminase | 2,5-Diamino-6-hydroxy-4-(5-phosphoribosylamino)-pyrimidine + H2O + H+ => 5-Amino-6-(5-phosphoribosylamino)uracil + Ammonium | cytosol | 3.5.4.26 | 469593.3.peg.115 | -
GTPDPK: GTP diphosphokinase | ATP + GTP => AMP + Guanosine 3-diphosphate 5-triphosphate + H+ | cytosol | 2.7.6.5 | 469593.3.peg.4039 or 469593.3.peg.4797 | -
NTD5_a: 5-Nucleotidase (dTMP) | H2O + NMN => phosphate + N-Ribosylnicotinamide | cytosol | 3.1.3.35, 3.1.3.5, 3.1.3.89 | (469593.3.peg.3724 and 469593.3.peg.3725 and 469593.3.peg.3726) or 469593.3.peg.3998 | -